# Galactose metabolism - Corynebacterium pseudotuberculosis CS_10
KEGG pathway cpsu00052
Organism: Corynebacterium pseudotuberculosis CS_10 (Prokaryotes > Bacteria > Actinomycetota > Corynebacterium)
Derived from the reference map by orthology, which does not show that the pathway is active here.
Class: Metabolism > Carbohydrate metabolism

Galactose degradation, Leloir pathway, galactose => alpha-D-glucose-1P (module M00632, complete in this genome)
1. D-Galactose <=> alpha-D-Galactose (R10619, EC 5.1.3.3). Catalysed by aldose 1-epimerase: CPTB_00171.
2. alpha-D-Galactose => alpha-D-Galactose 1-phosphate. ATP + alpha-D-Galactose <=> ADP + alpha-D-Galactose 1-phosphate (R01092, EC 2.7.1.6). Catalysed by galactokinase: CPTB_00167, CPTB_01681.
3. alpha-D-Galactose 1-phosphate + UDP-glucose <=> UDP-alpha-D-galactose + D-Glucose 1-phosphate. UDP-glucose + alpha-D-Galactose 1-phosphate <=> D-Glucose 1-phosphate + UDP-alpha-D-galactose (R00955, EC 2.7.7.12). Catalysed by UDPglucose--hexose-1-phosphate uridylyltransferase: CPTB_00168.
4. UDP-alpha-D-galactose <=> UDP-glucose. UDP-glucose <=> UDP-alpha-D-galactose (R00291, EC 5.1.3.2). Catalysed by UDP-glucose 4-epimerase: CPTB_01969.

Further reactions
- UDP-alpha-D-galactose <=> UDP-alpha-D-galactofuranose (R00505, EC 5.4.99.9). Catalysed by UDP-galactopyranose mutase: CPTB_01165.
- D-Tagatose 6-phosphate <=> D-Tagatose 1,6-bisphosphate. D-Tagatose 6-phosphate + ATP <=> D-Tagatose 1,6-bisphosphate + ADP (R03236, EC 2.7.1.11). Catalysed by ATP-dependent phosphofructokinase / diphosphate-dependent phosphofructokinase: CPTB_00094.
- alpha-D-Glucose <=> alpha-D-Glucose 6-phosphate. ATP + alpha-D-Glucose <=> ADP + alpha-D-Glucose 6-phosphate (R01786, EC 2.7.1.2). Catalysed by glucokinase: CPTB_01058, CPTB_01759.
- Sucrose => D-Glucose + D-Fructose. Sucrose + H2O <=> D-Fructose + D-Glucose (R00801, EC 3.2.1.26). Catalysed by beta-fructofuranosidase: CPTB_00191.
- Raffinose => Melibiose. Raffinose + H2O <=> Melibiose + D-Fructose (R02410, EC 3.2.1.26). Catalysed by beta-fructofuranosidase: CPTB_00191.
- Stachyose => D-Gal alpha 1->6D-Gal alpha 1->6D-Glucose. Stachyose + H2O <=> D-Gal alpha 1->6D-Gal alpha 1->6D-Glucose + D-Fructose (R03635, EC 3.2.1.26). Catalysed by beta-fructofuranosidase: CPTB_00191.
- D-Glucose 1-phosphate <=> UDP-glucose. UTP + D-Glucose 1-phosphate <=> Diphosphate + UDP-glucose (R00289, EC 2.7.7.9). Catalysed by UTP--glucose-1-phosphate uridylyltransferase: CPTB_00313.
- D-Glucose 1-phosphate <=> alpha-D-Glucose 6-phosphate (R00959, EC 5.4.2.2). Catalysed by phosphoglucomutase: CPTB_01461.

Modules complete in this genome
- Galactose degradation, Leloir pathway, galactose => alpha-D-glucose-1P (M00632)
- UDP-Gal biosynthesis, Gal => UDP-Gal (M00554)
- UDP-Galf biosynthesis, UDP-Glc => UDP-Galf (M01004)
